De Novo Triacylglycerol Biosynthesis TG(18:0/18:1(11Z)/22:4(7Z,10Z,13Z,16Z)) (SMP0074588, PW075604)

Organism: Bos taurus
Category: Metabolic

Description:
A triglyceride (TG, triacylglycerol, TAG, or triacylglyceride) is an ester derived from glycerol and three fatty acids. Triglycerides are the main constituents of body fat in humans and other animals, as well as vegetable fat. They are also present in the blood to enable the bidirectional transference of adipose fat and blood glucose from the liver, and are a major component of human skin oils (Wikipedia). De novo biosynthesis of triglycerides is also known as the phosphatidic acid pathway, and it is mainly associated with the liver and adipose tissue. All membrane-localized enzymes are coloured dark green in the image. First, dihydroxyacetone phosphate (or glycerone phosphate) from glycolysis is used by the cytosolic enzyme glycerol-3-phosphate dehydrogenase [NAD(+)] to synthesize sn-glycerol 3-phosphate. Second, the mitochondrial outer membrane enzyme glycerol-3-phosphate acyltransferase esterifies an acyl-group to the sn-1 position of sn-glycerol 3-phosphate to form 1-acyl-sn-glycerol 3-phosphate (lysophosphatidic acid or LPA). The next three steps are localized to the endoplasmic reticulum membrane. The enzyme 1-acyl-sn-glycerol-3-phosphate acyltransferase converts LPA into phosphatidic acid (1,2-diacyl-sn-glycerol 3-phosphate) by esterifying an acyl-group to the sn-2 position of the glycerol backbone. Next, magnesium-dependent phosphatidate phosphatase catalyzes the conversion of phosphatidic acid into diacylglycerol. Last, the enzyme diacylglycerol O-acyltransferase synthesizes triacylglycerol from diacylglycerol and a fatty acyl-CoA.

Reactions and transport:
1. NADH + Dihydroxyacetone phosphate + Hydrogen Ion => NAD + Glycerol 3-phosphate; enzyme: Glycerol-3-phosphate dehydrogenase [NAD(+)], cytoplasmic (GPD1)
2. Stearoyl-CoA + Glycerol 3-phosphate => Coenzyme A + LPA(18:0/0:0); enzyme: Dihydroxyacetone phosphate acyltransferase (GNPAT)
3. Transport: LPA(18:0/0:0) [Mitochondrial Outer Membrane] => LPA(18:0/0:0) [Endoplasmic Reticulum Membrane]
4. LPA(18:0/0:0) + cis-Vaccenoyl-CoA => Coenzyme A + PA(18:0/18:1(11Z)); enzyme: 1-acyl-sn-glycerol-3-phosphate acyltransferase alpha (AGPAT1)
5. Water + PA(18:0/18:1(11Z)) => DG(18:0/18:1(11Z)/0:0) + Phosphate; enzyme: Lipin 1 (LPIN1)
6. DG(18:0/18:1(11Z)/0:0) + Adrenoyl-CoA => Coenzyme A + TG(18:0/18:1(11Z)/22:4(7Z,10Z,13Z,16Z)); enzyme: Diacylglycerol O-acyltransferase 1 (DGAT1)

Linked pathways:
Glycolysis via Dihydroxyacetone phosphate

Proteins:
Glycerol-3-phosphate dehydrogenase [NAD(+)], cytoplasmic (GPD1, Q5EA88); Dihydroxyacetone phosphate acyltransferase (GNPAT, A4IF87); Lipin 1 (LPIN1, E1BPE8); Diacylglycerol O-acyltransferase 1 (DGAT1, Q8MK44); 1-acyl-sn-glycerol-3-phosphate acyltransferase alpha (AGPAT1, Q95JH2)

Metabolites:
Adrenoyl-CoA; Coenzyme A; DG(18:0/18:1(11Z)/0:0); Dihydroxyacetone phosphate; Glycerol 3-phosphate; Hydrogen Ion; LPA(18:0/0:0); NAD; NADH; PA(18:0/18:1(11Z)); Phosphate; Stearoyl-CoA; TG(18:0/18:1(11Z)/22:4(7Z,10Z,13Z,16Z)); Water; cis-Vaccenoyl-CoA